blankName (JBiaggi/GECKO): Model specific
Organism: Yarrowia lipolytica CLIB122
23 reactions.

1. lipid pseudoreaction (2108)
   0.0056 ergosterol + 0.000417 complex sphingolipid + 0.001583 1-phosphatidyl-1D-myo-inositol + 0.000812 ergosterol ester + 0.000206 fatty acid + 0.00039 phosphatidyl-L-serine + 0.00288 phosphatidylcholine + 0.000697 phosphatidylethanolamine + 0.000781 triglyceride + 5.6e-05 14-demethyllanosterol + 0.000125 ergosta-5,7,22,24(28)-tetraen-3beta-ol + 1.5e-05 zymosterol + 9.6e-05 episterol + 0.000114 fecosterol + 3.2e-05 lanosterol → lipid  (cytoplasm) Closed in the default model.

2. yeast 5 biomass pseudoreaction (2110)
   0.257 L-valine + 1.14 (1-3)-beta-D-glucan + 0.357 L-alanine + 0.268 L-glutamine + 0.821 mannan + lipid + 59.3 ATP + 0.067 UMP + 0.172 L-aspartate + 0.325 L-glycine + 0.0234 trehalose + 0.136 L-arginine + 0.172 L-asparagine + 59.3 H2O + 0.254 L-serine + 0.0429 L-cysteine + 0.00243 dCMP + 0.00243 dGMP + 0.268 L-glutamate + 0.00359 dTMP + 0.519 glycogen + 0.075 L-histidine + 0.05 L-methionine + 0.172 L-isoleucine + 0.129 L-proline + 0.197 L-threonine + 0.028 L-tryptophan + 0.25 L-leucine + 0.239 L-lysine + 0.114 L-phenylalanine + 0.051 AMP + 0.00359 dAMP + 0.0009 riboflavin + 0.051 GMP + 0.05 CMP + 0.02 sulphate + 0.0965 L-tyrosine → 58.7 H+_p+1 + biomass + 59.3 ADP + 59.3 phosphate  (cytoplasm) Closed in the default model.

3. yeast 6 biomass pseudoreaction (2133)
   0.2646 Val-tRNA(Val)_C20H30N6O11PR(C5H8O6PR)n [cytoplasm] + 1.1348 (1-3)-beta-D-glucan [cytoplasm] + 1.1348 (1-6)-beta-D-glucan [cell envelope] + 0.8079 mannan [cytoplasm] + lipid [cytoplasm] + 59.276 ATP [cytoplasm] + 0.0599 UMP [cytoplasm] + 0.4588 Ala-tRNA(Ala)_C13H22NO11PR2(C5H8O6PR)n [cytoplasm] + 0.0234 trehalose [cytoplasm] + 0.1607 Arg-tRNA(Arg)_C21H33N9O11PR(C5H8O6PR)n [cytoplasm] + 59.276 H2O [cytoplasm] + 0.1017 Asn-tRNA(Asn)_C14H23N2O12PR2(C5H8O6PR)n [cytoplasm] + 0.2975 Asp-tRNA(Asp)_C14H22NO13PR2(C5H8O6PR)n [cytoplasm] + 0.0066 Cys-tRNA(Cys)_C18H26N6O11PSR(C5H8O6PR)n [cytoplasm] + 0.0024 dCMP [cytoplasm] + 0.0024 dGMP [cytoplasm] + 0.0036 dTMP [cytoplasm] + 0.5185 glycogen [cytoplasm] + 0.1054 Gln-tRNA(Gln)_C20H29N7O12PR(C5H8O6PR)n [cytoplasm] + 0.3018 Glu-tRNA(Glu)_C20H28N6O13PR(C5H8O6PR)n [cytoplasm] + 0.2904 Gly-tRNA(Gly)_C12H20NO11PR2(C5H8O6PR)n [cytoplasm] + 0.0663 His-tRNA(His)_C16H24N3O11PR2(C5H8O6PR)n [cytoplasm] + 0.1927 Ile-tRNA(Ile)_C21H32N6O11PR(C5H8O6PR)n [cytoplasm] + 0.2964 Leu-tRNA(Leu)_C21H32N6O11PR(C5H8O6PR)n [cytoplasm] + 0.2862 Lys-tRNA(Lys) [cytoplasm] + 0.0507 Met-tRNA(Met)_C20H30N6O11PSR(C5H8O6PR)n [cytoplasm] + 0.046 AMP [cytoplasm] + 0.1339 Phe-tRNA(Phe)_C19H26NO11PR2(C5H8O6PR)n [cytoplasm] + 0.0036 dAMP [cytoplasm] + 0.1647 Pro-tRNA(Pro) [cytoplasm] + 0.00099 riboflavin [cytoplasm] + 0.046 GMP [cytoplasm] + 0.1854 Ser-tRNA(Ser)_C13H22NO12PR2(C5H8O6PR)n [cytoplasm] + 0.0447 CMP [cytoplasm] + 0.02 sulphate [cytoplasm] + 0.1914 Thr-tRNA(Thr)_C14H24NO12PR2(C5H8O6PR)n [cytoplasm] + 0.0284 Trp-tRNA(Trp)_C26H31N7O11PR(C5H8O6PR)n [cytoplasm] + 0.102 Tyr-tRNA(Tyr) [cytoplasm] → 59.305 H+_p+1 [cytoplasm] + 0.2646 tRNA(Val) [cytoplasm] + biomass [cytoplasm] + 59.276 ADP [cytoplasm] + 0.4588 tRNA(Ala) [cytoplasm] + 0.1607 tRNA(Arg) [cytoplasm] + 0.1017 tRNA(Asn) [cytoplasm] + 0.2975 tRNA(Asp) [cytoplasm] + 58.7 phosphate [cytoplasm] + 0.0066 tRNA(Cys) [cytoplasm] + 0.1054 tRNA(Gln) [cytoplasm] + 0.3018 tRNA(Glu) [cytoplasm] + 0.2904 tRNA(Gly) [cytoplasm] + 0.0663 tRNA(His) [cytoplasm] + 0.1927 tRNA(Ile) [cytoplasm] + 0.2964 tRNA(Leu) [cytoplasm] + 0.2862 tRNA(Lys) [cytoplasm] + 0.0507 tRNA(Met) [cytoplasm] + 0.1339 tRNA(Phe) [cytoplasm] + 0.1647 tRNA(Pro) [cytoplasm] + 0.1854 tRNA(Ser) [cytoplasm] + 0.1914 tRNA(Thr) [cytoplasm] + 0.0284 tRNA(Trp) [cytoplasm] + 0.102 tRNA(Tyr) [cytoplasm] Closed in the default model.

4. Amino acid composition (xAMINOACID)
   0.292 L-valine + 0.388 L-alanine + 0.316 L-glutamine + 0.259 L-aspartate + 0.283 L-glycine + 0.229 L-arginine + 0.259 L-asparagine + 0.269 L-serine + 0.047 L-cysteine + 0.316 L-glutamate + 0.148 L-histidine + 0.148 L-methionine + 0.21 L-isoleucine + 0.225 L-proline + 0.292 L-threonine + 0.047 L-tryptophan + 0.421 L-leucine + 0.334 L-lysine + 0.229 L-phenylalanine + 0.148 L-tyrosine → protein  (cytoplasm)

5. Non-growth associated maintenance (NGAM) (xMAINTENANCE)
   ATP → ADP + phosphate  (cytoplasm)

6. Lipids pool (xLIPID)
   21.176 ergosterol [cytoplasm] + 0.1 ergosteryl palmitoleate [lipid particle] + 0.305 ergosteryl oleate [lipid particle] + 1.967 phosphatidyl-L-serine [endoplasmic reticulum membrane] + 12.51 triglyceride [lipid particle] + 3.152 fatty acid [lipid particle] + 3.6 1-phosphatidyl-1D-myo-inositol [endoplasmic reticulum membrane] + 0.842 cardiolipin [mitochondrial membrane] + 10.101 phosphatidylethanolamine [lipid particle] + 14.24 phosphatidylcholine [lipid particle] + 3.399 phosphatidate [lipid particle] → 1000 lipids [cytoplasm]

7. Acyl-CoAs pool (xPOOL_AC_EM)
   0.003 lauroyl-CoA + 0.002 myristoyl-CoA + 0.19 palmitoyl-CoA + 0.042 stearoyl-CoA + 0.199 linoleoyl-CoA + 0.515 oleoyl-CoA → 0.951 acyl-CoA  (endoplasmic reticulum membrane)

8. Acyl-CoAs pool (reversible) (xPOOL_AC_EM_REV)
   0.951 acyl-CoA [endoplasmic reticulum membrane] + 0.844042 prot_standard [cytoplasm] → 0.003 lauroyl-CoA [endoplasmic reticulum membrane] + 0.002 myristoyl-CoA [endoplasmic reticulum membrane] + 0.19 palmitoyl-CoA [endoplasmic reticulum membrane] + 0.042 stearoyl-CoA [endoplasmic reticulum membrane] + 0.199 linoleoyl-CoA [endoplasmic reticulum membrane] + 0.515 oleoyl-CoA [endoplasmic reticulum membrane]

9. Acyl-CoAs pool (xPOOL_AC_LP)
   0.003 lauroyl-CoA + 0.002 myristoyl-CoA + 0.19 palmitoyl-CoA + 0.042 stearoyl-CoA + 0.515 oleoyl-CoA + 0.199 linoleoyl-CoA → 0.951 acyl-CoA  (lipid particle)

10. Acyl-CoAs pool (reversible) (xPOOL_AC_LP_REV)
   0.951 acyl-CoA [lipid particle] + 0.844042 prot_standard [cytoplasm] → 0.003 lauroyl-CoA [lipid particle] + 0.002 myristoyl-CoA [lipid particle] + 0.19 palmitoyl-CoA [lipid particle] + 0.042 stearoyl-CoA [lipid particle] + 0.515 oleoyl-CoA [lipid particle] + 0.199 linoleoyl-CoA [lipid particle]

11. Acyl-CoAs pool (xPOOL_AC_MM)
   0.515 oleoyl-CoA + 0.003 lauroyl-CoA + 0.002 myristoyl-CoA + 0.19 palmitoyl-CoA + 0.042 stearoyl-CoA + 0.199 linoleoyl-CoA → 0.951 acyl-CoA  (mitochondrial membrane)

12. Acyl-CoAs pool (reversible) (xPOOL_AC_MM_REV)
   0.951 acyl-CoA [mitochondrial membrane] + 0.844042 prot_standard [cytoplasm] → 0.515 oleoyl-CoA [mitochondrial membrane] + 0.003 lauroyl-CoA [mitochondrial membrane] + 0.002 myristoyl-CoA [mitochondrial membrane] + 0.19 palmitoyl-CoA [mitochondrial membrane] + 0.042 stearoyl-CoA [mitochondrial membrane] + 0.199 linoleoyl-CoA [mitochondrial membrane]

13. Fatty acids pool (xPOOL_FA_EM)
   0.003 laurate + 0.002 myristate + 0.19 palmitate + 0.042 stearate + 0.515 oleate + 0.199 linoleate → 0.951 fatty acid  (endoplasmic reticulum membrane)

14. Fatty acids pool (reversible) (xPOOL_FA_EM_REV)
   0.951 fatty acid [endoplasmic reticulum membrane] + 0.844042 prot_standard [cytoplasm] → 0.003 laurate [endoplasmic reticulum membrane] + 0.002 myristate [endoplasmic reticulum membrane] + 0.19 palmitate [endoplasmic reticulum membrane] + 0.042 stearate [endoplasmic reticulum membrane] + 0.515 oleate [endoplasmic reticulum membrane] + 0.199 linoleate [endoplasmic reticulum membrane]

15. Fatty acids pool (xPOOL_FA_EN)
   0.515 oleate + 0.19 palmitate + 0.042 stearate + 0.003 laurate + 0.002 myristate + 0.199 linoleate → 0.951 fatty acid  (cell envelope)

16. Fatty acids pool (reversible) (xPOOL_FA_EN_REV)
   0.951 fatty acid [cell envelope] + 0.844042 prot_standard [cytoplasm] → 0.515 oleate [cell envelope] + 0.19 palmitate [cell envelope] + 0.042 stearate [cell envelope] + 0.003 laurate [cell envelope] + 0.002 myristate [cell envelope] + 0.199 linoleate [cell envelope]

17. Fatty acids pool (xPOOL_FA_LP)
   0.003 laurate + 0.002 myristate + 0.19 palmitate + 0.042 stearate + 0.515 oleate + 0.199 linoleate → 0.951 fatty acid  (lipid particle)

18. Fatty acids pool (reversible) (xPOOL_FA_LP_REV)
   0.951 fatty acid [lipid particle] + 0.844042 prot_standard [cytoplasm] → 0.003 laurate [lipid particle] + 0.002 myristate [lipid particle] + 0.19 palmitate [lipid particle] + 0.042 stearate [lipid particle] + 0.515 oleate [lipid particle] + 0.199 linoleate [lipid particle]

19. Fatty acids pool (xPOOL_FA_MI)
   0.003 laurate + 0.002 myristate + 0.19 palmitate + 0.042 stearate + 0.515 oleate + 0.199 linoleate → 0.951 fatty acid  (mitochondrion)

20. Fatty acids pool (reversible) (xPOOL_FA_MI_REV)
   0.951 fatty acid [mitochondrion] + 0.844042 prot_standard [cytoplasm] → 0.003 laurate [mitochondrion] + 0.002 myristate [mitochondrion] + 0.19 palmitate [mitochondrion] + 0.042 stearate [mitochondrion] + 0.515 oleate [mitochondrion] + 0.199 linoleate [mitochondrion]

21. Fatty acids pool (xPOOL_FA_MM)
   0.19 palmitate + 0.042 stearate + 0.003 laurate + 0.002 myristate + 0.515 oleate + 0.199 linoleate → 0.951 fatty acid  (mitochondrial membrane)

22. Fatty acids pool (reversible) (xPOOL_FA_MM_REV)
   0.951 fatty acid [mitochondrial membrane] + 0.844042 prot_standard [cytoplasm] → 0.19 palmitate [mitochondrial membrane] + 0.042 stearate [mitochondrial membrane] + 0.003 laurate [mitochondrial membrane] + 0.002 myristate [mitochondrial membrane] + 0.515 oleate [mitochondrial membrane] + 0.199 linoleate [mitochondrial membrane]

Boundary reactions, cytoplasm, leaves the system: biomass.